The Consensus Genome-Scale Metabolic Model of Yeast (sys-bio/temp-biomodels): Transport (part 7 of 8)
Organism: Saccharomyces cerevisiae S288C
1441 reactions and 267 genes.
The model file names no subsystems; reactions are grouped by the subsystem or pathway that their identifiers have in BiGG, VMH, KEGG or MetaCyc, so a group may be only a fragment of its pathway.

reaction | equation | compartment | EC | gene rule | PMID
phosphatidyl-L-serine (1-18:0, 2-16:1) transport, ER membrane-vacuolar membrane | phosphatidyl-L-serine (1-18:0, 2-16:1) [endoplasmic reticulum membrane] <-> phosphatidyl-L-serine (1-18:0, 2-16:1) [vacuolar membrane] | several | - | - | -
phosphatidyl-L-serine (1-18:1, 2-16:1) transport, ER membrane-vacuolar membrane | phosphatidyl-L-serine (1-18:1, 2-16:1) [endoplasmic reticulum membrane] <-> phosphatidyl-L-serine (1-18:1, 2-16:1) [vacuolar membrane] | several | - | - | -
phosphatidyl-L-serine (1-16:0, 2-18:1) transport, ER membrane-vacuolar membrane | phosphatidyl-L-serine (1-16:0, 2-18:1) [endoplasmic reticulum membrane] <-> phosphatidyl-L-serine (1-16:0, 2-18:1) [vacuolar membrane] | several | - | - | -
phosphatidyl-L-serine (1-16:1, 2-18:1) transport, ER membrane-vacuolar membrane | phosphatidyl-L-serine (1-16:1, 2-18:1) [endoplasmic reticulum membrane] <-> phosphatidyl-L-serine (1-16:1, 2-18:1) [vacuolar membrane] | several | - | - | -
phosphatidyl-L-serine (1-18:0, 2-18:1) transport, ER membrane-vacuolar membrane | phosphatidyl-L-serine (1-18:0, 2-18:1) [endoplasmic reticulum membrane] <-> phosphatidyl-L-serine (1-18:0, 2-18:1) [vacuolar membrane] | several | - | - | -
phosphatidyl-L-serine (1-18:1, 2-18:1) transport, ER membrane-vacuolar membrane | phosphatidyl-L-serine (1-18:1, 2-18:1) [endoplasmic reticulum membrane] <-> phosphatidyl-L-serine (1-18:1, 2-18:1) [vacuolar membrane] | several | - | - | -
1-phosphatidyl-1D-myo-inositol 3-phosphate (1-16:0, 2-16:1) transport, vacuolar membrane-ER membrane | 1-phosphatidyl-1D-myo-inositol 3-phosphate (1-16:0, 2-16:1) [vacuolar membrane] <-> 1-phosphatidyl-1D-myo-inositol 3-phosphate (1-16:0, 2-16:1) [endoplasmic reticulum membrane] | several | - | - | -
1-phosphatidyl-1D-myo-inositol 3-phosphate (1-16:1, 2-16:1) transport, vacuolar membrane-ER membrane | 1-phosphatidyl-1D-myo-inositol 3-phosphate (1-16:1, 2-16:1) [vacuolar membrane] <-> 1-phosphatidyl-1D-myo-inositol 3-phosphate (1-16:1, 2-16:1) [endoplasmic reticulum membrane] | several | - | - | -
1-phosphatidyl-1D-myo-inositol 3-phosphate (1-18:0, 2-16:1) transport, vacuolar membrane-ER membrane | 1-phosphatidyl-1D-myo-inositol 3-phosphate (1-18:0, 2-16:1) [vacuolar membrane] <-> 1-phosphatidyl-1D-myo-inositol 3-phosphate (1-18:0, 2-16:1) [endoplasmic reticulum membrane] | several | - | - | -
1-phosphatidyl-1D-myo-inositol 3-phosphate (1-18:1, 2-16:1) transport, vacuolar membrane-ER membrane | 1-phosphatidyl-1D-myo-inositol 3-phosphate (1-18:1, 2-16:1) [vacuolar membrane] <-> 1-phosphatidyl-1D-myo-inositol 3-phosphate (1-18:1, 2-16:1) [endoplasmic reticulum membrane] | several | - | - | -
1-phosphatidyl-1D-myo-inositol 3-phosphate (1-16:0, 2-18:1) transport, vacuolar membrane-ER membrane | 1-phosphatidyl-1D-myo-inositol 3-phosphate (1-16:0, 2-18:1) [vacuolar membrane] <-> 1-phosphatidyl-1D-myo-inositol 3-phosphate (1-16:0, 2-18:1) [endoplasmic reticulum membrane] | several | - | - | -
1-phosphatidyl-1D-myo-inositol 3-phosphate (1-16:1, 2-18:1) transport, vacuolar membrane-ER membrane | 1-phosphatidyl-1D-myo-inositol 3-phosphate (1-16:1, 2-18:1) [vacuolar membrane] <-> 1-phosphatidyl-1D-myo-inositol 3-phosphate (1-16:1, 2-18:1) [endoplasmic reticulum membrane] | several | - | - | -
1-phosphatidyl-1D-myo-inositol 3-phosphate (1-18:0, 2-18:1) transport, vacuolar membrane-ER membrane | 1-phosphatidyl-1D-myo-inositol 3-phosphate (1-18:0, 2-18:1) [vacuolar membrane] <-> 1-phosphatidyl-1D-myo-inositol 3-phosphate (1-18:0, 2-18:1) [endoplasmic reticulum membrane] | several | - | - | -
1-phosphatidyl-1D-myo-inositol 3-phosphate (1-18:1, 2-18:1) transport, vacuolar membrane-ER membrane | 1-phosphatidyl-1D-myo-inositol 3-phosphate (1-18:1, 2-18:1) [vacuolar membrane] <-> 1-phosphatidyl-1D-myo-inositol 3-phosphate (1-18:1, 2-18:1) [endoplasmic reticulum membrane] | several | - | - | -
phosphatidylcholine (1-16:0, 2-16:1) transport, ER membrane-cell envelope | phosphatidylcholine (1-16:0, 2-16:1) [endoplasmic reticulum membrane] <-> phosphatidylcholine (1-16:0, 2-16:1) [cell envelope] | several | - | - | -
phosphatidylcholine (1-16:1, 2-16:1) transport, ER membrane-cell envelope | phosphatidylcholine (1-16:1, 2-16:1) [endoplasmic reticulum membrane] <-> phosphatidylcholine (1-16:1, 2-16:1) [cell envelope] | several | - | - | -
phosphatidylcholine (1-18:0, 2-16:1) transport, ER membrane-cell envelope | phosphatidylcholine (1-18:0, 2-16:1) [endoplasmic reticulum membrane] <-> phosphatidylcholine (1-18:0, 2-16:1) [cell envelope] | several | - | - | -
phosphatidylcholine (1-18:1, 2-16:1) transport, ER membrane-cell envelope | phosphatidylcholine (1-18:1, 2-16:1) [endoplasmic reticulum membrane] <-> phosphatidylcholine (1-18:1, 2-16:1) [cell envelope] | several | - | - | -
phosphatidylcholine (1-16:0, 2-18:1) transport, ER membrane-cell envelope | phosphatidylcholine (1-16:0, 2-18:1) [endoplasmic reticulum membrane] <-> phosphatidylcholine (1-16:0, 2-18:1) [cell envelope] | several | - | - | -
phosphatidylcholine (1-16:1, 2-18:1) transport, ER membrane-cell envelope | phosphatidylcholine (1-16:1, 2-18:1) [endoplasmic reticulum membrane] <-> phosphatidylcholine (1-16:1, 2-18:1) [cell envelope] | several | - | - | -
phosphatidylcholine (1-18:0, 2-18:1) transport, ER membrane-cell envelope | phosphatidylcholine (1-18:0, 2-18:1) [endoplasmic reticulum membrane] <-> phosphatidylcholine (1-18:0, 2-18:1) [cell envelope] | several | - | - | -
phosphatidylcholine (1-18:1, 2-18:1) transport, ER membrane-cell envelope | phosphatidylcholine (1-18:1, 2-18:1) [endoplasmic reticulum membrane] <-> phosphatidylcholine (1-18:1, 2-18:1) [cell envelope] | several | - | - | -
phosphatidyl-L-serine (1-16:0, 2-16:1) transport, ER membrane-cell envelope | phosphatidyl-L-serine (1-16:0, 2-16:1) [endoplasmic reticulum membrane] <-> phosphatidyl-L-serine (1-16:0, 2-16:1) [cell envelope] | several | - | NEO1 | -
phosphatidyl-L-serine (1-16:1, 2-16:1) transport, ER membrane-cell envelope | phosphatidyl-L-serine (1-16:1, 2-16:1) [endoplasmic reticulum membrane] <-> phosphatidyl-L-serine (1-16:1, 2-16:1) [cell envelope] | several | - | NEO1 | -
phosphatidyl-L-serine (1-18:0, 2-16:1) transport, ER membrane-cell envelope | phosphatidyl-L-serine (1-18:0, 2-16:1) [endoplasmic reticulum membrane] <-> phosphatidyl-L-serine (1-18:0, 2-16:1) [cell envelope] | several | - | NEO1 | -
phosphatidyl-L-serine (1-18:1, 2-16:1) transport, ER membrane-cell envelope | phosphatidyl-L-serine (1-18:1, 2-16:1) [endoplasmic reticulum membrane] <-> phosphatidyl-L-serine (1-18:1, 2-16:1) [cell envelope] | several | - | NEO1 | -
phosphatidyl-L-serine (1-16:0, 2-18:1) transport, ER membrane-cell envelope | phosphatidyl-L-serine (1-16:0, 2-18:1) [endoplasmic reticulum membrane] <-> phosphatidyl-L-serine (1-16:0, 2-18:1) [cell envelope] | several | - | NEO1 | -
phosphatidyl-L-serine (1-16:1, 2-18:1) transport, ER membrane-cell envelope | phosphatidyl-L-serine (1-16:1, 2-18:1) [endoplasmic reticulum membrane] <-> phosphatidyl-L-serine (1-16:1, 2-18:1) [cell envelope] | several | - | NEO1 | -
phosphatidyl-L-serine (1-18:0, 2-18:1) transport, ER membrane-cell envelope | phosphatidyl-L-serine (1-18:0, 2-18:1) [endoplasmic reticulum membrane] <-> phosphatidyl-L-serine (1-18:0, 2-18:1) [cell envelope] | several | - | NEO1 | -
phosphatidyl-L-serine (1-18:1, 2-18:1) transport, ER membrane-cell envelope | phosphatidyl-L-serine (1-18:1, 2-18:1) [endoplasmic reticulum membrane] <-> phosphatidyl-L-serine (1-18:1, 2-18:1) [cell envelope] | several | - | NEO1 | -
lignoceric acid transport, cell envelope-ER membrane | lignoceric acid [cell envelope] <-> lignoceric acid [endoplasmic reticulum membrane] | several | - | - | -
lignoceric acid transport, ER membrane-lipid particle | lignoceric acid [endoplasmic reticulum membrane] <-> lignoceric acid [lipid particle] | several | - | - | -
lignoceric acid transport, ER membrane-ER | lignoceric acid [endoplasmic reticulum membrane] <-> lignoceric acid [endoplasmic reticulum] | several | - | - | -
cerotic acid transport, cell envelope-ER membrane | cerotic acid [cell envelope] <-> cerotic acid [endoplasmic reticulum membrane] | several | - | - | -
cerotic acid transport, ER membrane-lipid particle | cerotic acid [endoplasmic reticulum membrane] <-> cerotic acid [lipid particle] | several | - | - | -
cerotic acid transport, ER membrane-ER | cerotic acid [endoplasmic reticulum membrane] <-> cerotic acid [endoplasmic reticulum] | several | - | - | -
phosphatidate (1-16:0, 2-16:1) transport, cell envelope-ER membrane | phosphatidate (1-16:0, 2-16:1) [cell envelope] <-> phosphatidate (1-16:0, 2-16:1) [endoplasmic reticulum membrane] | several | - | - | -
phosphatidate (1-16:0, 2-16:1) transport, ER membrane-mitochondrial membrane | phosphatidate (1-16:0, 2-16:1) [endoplasmic reticulum membrane] <-> phosphatidate (1-16:0, 2-16:1) [mitochondrial membrane] | several | - | - | -
phosphatidate (1-16:0, 2-16:1) transport, ER membrane-Golgi membrane | phosphatidate (1-16:0, 2-16:1) [endoplasmic reticulum membrane] <-> phosphatidate (1-16:0, 2-16:1) [Golgi membrane] | several | - | - | -
phosphatidate (1-16:0, 2-16:1) transport, ER membrane-vacuolar membrane | phosphatidate (1-16:0, 2-16:1) [endoplasmic reticulum membrane] <-> phosphatidate (1-16:0, 2-16:1) [vacuolar membrane] | several | - | - | -
phosphatidate (1-16:0, 2-16:1) [endoplasmic reticulum membrane] SLIME rxn | phosphatidate (1-16:0, 2-16:1) [endoplasmic reticulum membrane] -> 0.64487 phosphatidate backbone [endoplasmic reticulum membrane] + 0.256429 C16:0 chain [cytoplasm] + 0.254413 C16:1 chain [cytoplasm] | several | - | - | -
phosphatidate (1-16:1, 2-16:1) transport, cell envelope-ER membrane | phosphatidate (1-16:1, 2-16:1) [cell envelope] <-> phosphatidate (1-16:1, 2-16:1) [endoplasmic reticulum membrane] | several | - | - | -
phosphatidate (1-16:1, 2-16:1) transport, ER membrane-mitochondrial membrane | phosphatidate (1-16:1, 2-16:1) [endoplasmic reticulum membrane] <-> phosphatidate (1-16:1, 2-16:1) [mitochondrial membrane] | several | - | - | -
phosphatidate (1-16:1, 2-16:1) transport, ER membrane-Golgi membrane | phosphatidate (1-16:1, 2-16:1) [endoplasmic reticulum membrane] <-> phosphatidate (1-16:1, 2-16:1) [Golgi membrane] | several | - | - | -
phosphatidate (1-16:1, 2-16:1) transport, ER membrane-vacuolar membrane | phosphatidate (1-16:1, 2-16:1) [endoplasmic reticulum membrane] <-> phosphatidate (1-16:1, 2-16:1) [vacuolar membrane] | several | - | - | -
phosphatidate (1-16:1, 2-16:1) [endoplasmic reticulum membrane] SLIME rxn | phosphatidate (1-16:1, 2-16:1) [endoplasmic reticulum membrane] -> 0.64487 phosphatidate backbone [endoplasmic reticulum membrane] + 0.508826 C16:1 chain [cytoplasm] | several | - | - | -
phosphatidate (1-18:0, 2-16:1) transport, cell envelope-ER membrane | phosphatidate (1-18:0, 2-16:1) [cell envelope] <-> phosphatidate (1-18:0, 2-16:1) [endoplasmic reticulum membrane] | several | - | - | -
phosphatidate (1-18:0, 2-16:1) transport, ER membrane-mitochondrial membrane | phosphatidate (1-18:0, 2-16:1) [endoplasmic reticulum membrane] <-> phosphatidate (1-18:0, 2-16:1) [mitochondrial membrane] | several | - | - | -
phosphatidate (1-18:0, 2-16:1) transport, ER membrane-Golgi membrane | phosphatidate (1-18:0, 2-16:1) [endoplasmic reticulum membrane] <-> phosphatidate (1-18:0, 2-16:1) [Golgi membrane] | several | - | - | -
phosphatidate (1-18:0, 2-16:1) transport, ER membrane-vacuolar membrane | phosphatidate (1-18:0, 2-16:1) [endoplasmic reticulum membrane] <-> phosphatidate (1-18:0, 2-16:1) [vacuolar membrane] | several | - | - | -
phosphatidate (1-18:0, 2-16:1) [endoplasmic reticulum membrane] SLIME rxn | phosphatidate (1-18:0, 2-16:1) [endoplasmic reticulum membrane] -> 0.67494 phosphatidate backbone [endoplasmic reticulum membrane] + 0.254413 C16:1 chain [cytoplasm] + 0.284483 C18:0 chain [cytoplasm] | several | - | - | -
phosphatidate (1-18:1, 2-16:1) transport, cell envelope-ER membrane | phosphatidate (1-18:1, 2-16:1) [cell envelope] <-> phosphatidate (1-18:1, 2-16:1) [endoplasmic reticulum membrane] | several | - | - | -
phosphatidate (1-18:1, 2-16:1) transport, ER membrane-mitochondrial membrane | phosphatidate (1-18:1, 2-16:1) [endoplasmic reticulum membrane] <-> phosphatidate (1-18:1, 2-16:1) [mitochondrial membrane] | several | - | - | -
phosphatidate (1-18:1, 2-16:1) transport, ER membrane-Golgi membrane | phosphatidate (1-18:1, 2-16:1) [endoplasmic reticulum membrane] <-> phosphatidate (1-18:1, 2-16:1) [Golgi membrane] | several | - | - | -
phosphatidate (1-18:1, 2-16:1) transport, ER membrane-vacuolar membrane | phosphatidate (1-18:1, 2-16:1) [endoplasmic reticulum membrane] <-> phosphatidate (1-18:1, 2-16:1) [vacuolar membrane] | several | - | - | -
phosphatidate (1-18:1, 2-16:1) [endoplasmic reticulum membrane] SLIME rxn | phosphatidate (1-18:1, 2-16:1) [endoplasmic reticulum membrane] -> 0.672924 phosphatidate backbone [endoplasmic reticulum membrane] + 0.254413 C16:1 chain [cytoplasm] + 0.282467 C18:1 chain [cytoplasm] | several | - | - | -
1-phosphatidyl-1D-myo-inositol 4-phosphate (1-16:0, 2-16:1) transport, cell envelope-ER membrane | 1-phosphatidyl-1D-myo-inositol 4-phosphate (1-16:0, 2-16:1) [cell envelope] <-> 1-phosphatidyl-1D-myo-inositol 4-phosphate (1-16:0, 2-16:1) [endoplasmic reticulum membrane] | several | - | - | -
1-phosphatidyl-1D-myo-inositol 4-phosphate (1-16:1, 2-16:1) transport, cell envelope-ER membrane | 1-phosphatidyl-1D-myo-inositol 4-phosphate (1-16:1, 2-16:1) [cell envelope] <-> 1-phosphatidyl-1D-myo-inositol 4-phosphate (1-16:1, 2-16:1) [endoplasmic reticulum membrane] | several | - | - | -
1-phosphatidyl-1D-myo-inositol 4-phosphate (1-18:0, 2-16:1) transport, cell envelope-ER membrane | 1-phosphatidyl-1D-myo-inositol 4-phosphate (1-18:0, 2-16:1) [cell envelope] <-> 1-phosphatidyl-1D-myo-inositol 4-phosphate (1-18:0, 2-16:1) [endoplasmic reticulum membrane] | several | - | - | -
1-phosphatidyl-1D-myo-inositol 4-phosphate (1-18:1, 2-16:1) transport, cell envelope-ER membrane | 1-phosphatidyl-1D-myo-inositol 4-phosphate (1-18:1, 2-16:1) [cell envelope] <-> 1-phosphatidyl-1D-myo-inositol 4-phosphate (1-18:1, 2-16:1) [endoplasmic reticulum membrane] | several | - | - | -
1-phosphatidyl-1D-myo-inositol 4-phosphate (1-16:0, 2-18:1) transport, cell envelope-ER membrane | 1-phosphatidyl-1D-myo-inositol 4-phosphate (1-16:0, 2-18:1) [cell envelope] <-> 1-phosphatidyl-1D-myo-inositol 4-phosphate (1-16:0, 2-18:1) [endoplasmic reticulum membrane] | several | - | - | -
1-phosphatidyl-1D-myo-inositol 4-phosphate (1-16:1, 2-18:1) transport, cell envelope-ER membrane | 1-phosphatidyl-1D-myo-inositol 4-phosphate (1-16:1, 2-18:1) [cell envelope] <-> 1-phosphatidyl-1D-myo-inositol 4-phosphate (1-16:1, 2-18:1) [endoplasmic reticulum membrane] | several | - | - | -
1-phosphatidyl-1D-myo-inositol 4-phosphate (1-18:0, 2-18:1) transport, cell envelope-ER membrane | 1-phosphatidyl-1D-myo-inositol 4-phosphate (1-18:0, 2-18:1) [cell envelope] <-> 1-phosphatidyl-1D-myo-inositol 4-phosphate (1-18:0, 2-18:1) [endoplasmic reticulum membrane] | several | - | - | -
1-phosphatidyl-1D-myo-inositol 4-phosphate (1-18:1, 2-18:1) transport, cell envelope-ER membrane | 1-phosphatidyl-1D-myo-inositol 4-phosphate (1-18:1, 2-18:1) [cell envelope] <-> 1-phosphatidyl-1D-myo-inositol 4-phosphate (1-18:1, 2-18:1) [endoplasmic reticulum membrane] | several | - | - | -
1-phosphatidyl-1D-myo-inositol 4,5-bisphosphate (1-16:0, 2-16:1) transport, cell envelope-ER membrane | 1-phosphatidyl-1D-myo-inositol 4,5-bisphosphate (1-16:0, 2-16:1) [cell envelope] <-> 1-phosphatidyl-1D-myo-inositol 4,5-bisphosphate (1-16:0, 2-16:1) [endoplasmic reticulum membrane] | several | - | - | -
1-phosphatidyl-1D-myo-inositol 4,5-bisphosphate (1-16:1, 2-16:1) transport, cell envelope-ER membrane | 1-phosphatidyl-1D-myo-inositol 4,5-bisphosphate (1-16:1, 2-16:1) [cell envelope] <-> 1-phosphatidyl-1D-myo-inositol 4,5-bisphosphate (1-16:1, 2-16:1) [endoplasmic reticulum membrane] | several | - | - | -
1-phosphatidyl-1D-myo-inositol 4,5-bisphosphate (1-18:0, 2-16:1) transport, cell envelope-ER membrane | 1-phosphatidyl-1D-myo-inositol 4,5-bisphosphate (1-18:0, 2-16:1) [cell envelope] <-> 1-phosphatidyl-1D-myo-inositol 4,5-bisphosphate (1-18:0, 2-16:1) [endoplasmic reticulum membrane] | several | - | - | -
1-phosphatidyl-1D-myo-inositol 4,5-bisphosphate (1-18:1, 2-16:1) transport, cell envelope-ER membrane | 1-phosphatidyl-1D-myo-inositol 4,5-bisphosphate (1-18:1, 2-16:1) [cell envelope] <-> 1-phosphatidyl-1D-myo-inositol 4,5-bisphosphate (1-18:1, 2-16:1) [endoplasmic reticulum membrane] | several | - | - | -
1-phosphatidyl-1D-myo-inositol 4,5-bisphosphate (1-16:0, 2-18:1) transport, cell envelope-ER membrane | 1-phosphatidyl-1D-myo-inositol 4,5-bisphosphate (1-16:0, 2-18:1) [cell envelope] <-> 1-phosphatidyl-1D-myo-inositol 4,5-bisphosphate (1-16:0, 2-18:1) [endoplasmic reticulum membrane] | several | - | - | -
1-phosphatidyl-1D-myo-inositol 4,5-bisphosphate (1-16:1, 2-18:1) transport, cell envelope-ER membrane | 1-phosphatidyl-1D-myo-inositol 4,5-bisphosphate (1-16:1, 2-18:1) [cell envelope] <-> 1-phosphatidyl-1D-myo-inositol 4,5-bisphosphate (1-16:1, 2-18:1) [endoplasmic reticulum membrane] | several | - | - | -
1-phosphatidyl-1D-myo-inositol 4,5-bisphosphate (1-18:0, 2-18:1) transport, cell envelope-ER membrane | 1-phosphatidyl-1D-myo-inositol 4,5-bisphosphate (1-18:0, 2-18:1) [cell envelope] <-> 1-phosphatidyl-1D-myo-inositol 4,5-bisphosphate (1-18:0, 2-18:1) [endoplasmic reticulum membrane] | several | - | - | -
1-phosphatidyl-1D-myo-inositol 4,5-bisphosphate (1-18:1, 2-18:1) transport, cell envelope-ER membrane | 1-phosphatidyl-1D-myo-inositol 4,5-bisphosphate (1-18:1, 2-18:1) [cell envelope] <-> 1-phosphatidyl-1D-myo-inositol 4,5-bisphosphate (1-18:1, 2-18:1) [endoplasmic reticulum membrane] | several | - | - | -
zymosteryl palmitoleate transport, ER membrane-cell envelope | zymosteryl palmitoleate [endoplasmic reticulum membrane] <-> zymosteryl palmitoleate [cell envelope] | several | - | - | -
zymosteryl oleate transport, ER membrane-cell envelope | zymosteryl oleate [endoplasmic reticulum membrane] <-> zymosteryl oleate [cell envelope] | several | - | - | -
phosphate transport, ER-ER membrane | phosphate [endoplasmic reticulum] -> phosphate [endoplasmic reticulum membrane] | several | - | - | -
1-phosphatidyl-1D-myo-inositol 3-phosphate (1-16:0, 2-16:1) transport, vacuolar membrane-Golgi membrane | 1-phosphatidyl-1D-myo-inositol 3-phosphate (1-16:0, 2-16:1) [vacuolar membrane] <-> 1-phosphatidyl-1D-myo-inositol 3-phosphate (1-16:0, 2-16:1) [Golgi membrane] | several | - | - | -
1-phosphatidyl-1D-myo-inositol 3-phosphate (1-16:1, 2-16:1) transport, vacuolar membrane-Golgi membrane | 1-phosphatidyl-1D-myo-inositol 3-phosphate (1-16:1, 2-16:1) [vacuolar membrane] <-> 1-phosphatidyl-1D-myo-inositol 3-phosphate (1-16:1, 2-16:1) [Golgi membrane] | several | - | - | -
1-phosphatidyl-1D-myo-inositol 3-phosphate (1-18:0, 2-16:1) transport, vacuolar membrane-Golgi membrane | 1-phosphatidyl-1D-myo-inositol 3-phosphate (1-18:0, 2-16:1) [vacuolar membrane] <-> 1-phosphatidyl-1D-myo-inositol 3-phosphate (1-18:0, 2-16:1) [Golgi membrane] | several | - | - | -
1-phosphatidyl-1D-myo-inositol 3-phosphate (1-18:1, 2-16:1) transport, vacuolar membrane-Golgi membrane | 1-phosphatidyl-1D-myo-inositol 3-phosphate (1-18:1, 2-16:1) [vacuolar membrane] <-> 1-phosphatidyl-1D-myo-inositol 3-phosphate (1-18:1, 2-16:1) [Golgi membrane] | several | - | - | -
1-phosphatidyl-1D-myo-inositol 3-phosphate (1-16:0, 2-18:1) transport, vacuolar membrane-Golgi membrane | 1-phosphatidyl-1D-myo-inositol 3-phosphate (1-16:0, 2-18:1) [vacuolar membrane] <-> 1-phosphatidyl-1D-myo-inositol 3-phosphate (1-16:0, 2-18:1) [Golgi membrane] | several | - | - | -
1-phosphatidyl-1D-myo-inositol 3-phosphate (1-16:1, 2-18:1) transport, vacuolar membrane-Golgi membrane | 1-phosphatidyl-1D-myo-inositol 3-phosphate (1-16:1, 2-18:1) [vacuolar membrane] <-> 1-phosphatidyl-1D-myo-inositol 3-phosphate (1-16:1, 2-18:1) [Golgi membrane] | several | - | - | -
1-phosphatidyl-1D-myo-inositol 3-phosphate (1-18:0, 2-18:1) transport, vacuolar membrane-Golgi membrane | 1-phosphatidyl-1D-myo-inositol 3-phosphate (1-18:0, 2-18:1) [vacuolar membrane] <-> 1-phosphatidyl-1D-myo-inositol 3-phosphate (1-18:0, 2-18:1) [Golgi membrane] | several | - | - | -
1-phosphatidyl-1D-myo-inositol 3-phosphate (1-18:1, 2-18:1) transport, vacuolar membrane-Golgi membrane | 1-phosphatidyl-1D-myo-inositol 3-phosphate (1-18:1, 2-18:1) [vacuolar membrane] <-> 1-phosphatidyl-1D-myo-inositol 3-phosphate (1-18:1, 2-18:1) [Golgi membrane] | several | - | - | -
1-phosphatidyl-1D-myo-inositol 3,5-bisphosphate (1-16:0, 2-16:1) transport, vacuolar membrane-cell envelope | 1-phosphatidyl-1D-myo-inositol 3,5-bisphosphate (1-16:0, 2-16:1) [vacuolar membrane] <-> 1-phosphatidyl-1D-myo-inositol 3,5-bisphosphate (1-16:0, 2-16:1) [cell envelope] | several | - | - | -
1-phosphatidyl-1D-myo-inositol 3,5-bisphosphate (1-16:1, 2-16:1) transport, vacuolar membrane-cell envelope | 1-phosphatidyl-1D-myo-inositol 3,5-bisphosphate (1-16:1, 2-16:1) [vacuolar membrane] <-> 1-phosphatidyl-1D-myo-inositol 3,5-bisphosphate (1-16:1, 2-16:1) [cell envelope] | several | - | - | -
1-phosphatidyl-1D-myo-inositol 3,5-bisphosphate (1-18:0, 2-16:1) transport, vacuolar membrane-cell envelope | 1-phosphatidyl-1D-myo-inositol 3,5-bisphosphate (1-18:0, 2-16:1) [vacuolar membrane] <-> 1-phosphatidyl-1D-myo-inositol 3,5-bisphosphate (1-18:0, 2-16:1) [cell envelope] | several | - | - | -
1-phosphatidyl-1D-myo-inositol 3,5-bisphosphate (1-18:1, 2-16:1) transport, vacuolar membrane-cell envelope | 1-phosphatidyl-1D-myo-inositol 3,5-bisphosphate (1-18:1, 2-16:1) [vacuolar membrane] <-> 1-phosphatidyl-1D-myo-inositol 3,5-bisphosphate (1-18:1, 2-16:1) [cell envelope] | several | - | - | -
1-phosphatidyl-1D-myo-inositol 3,5-bisphosphate (1-16:0, 2-18:1) transport, vacuolar membrane-cell envelope | 1-phosphatidyl-1D-myo-inositol 3,5-bisphosphate (1-16:0, 2-18:1) [vacuolar membrane] <-> 1-phosphatidyl-1D-myo-inositol 3,5-bisphosphate (1-16:0, 2-18:1) [cell envelope] | several | - | - | -
1-phosphatidyl-1D-myo-inositol 3,5-bisphosphate (1-16:1, 2-18:1) transport, vacuolar membrane-cell envelope | 1-phosphatidyl-1D-myo-inositol 3,5-bisphosphate (1-16:1, 2-18:1) [vacuolar membrane] <-> 1-phosphatidyl-1D-myo-inositol 3,5-bisphosphate (1-16:1, 2-18:1) [cell envelope] | several | - | - | -
1-phosphatidyl-1D-myo-inositol 3,5-bisphosphate (1-18:0, 2-18:1) transport, vacuolar membrane-cell envelope | 1-phosphatidyl-1D-myo-inositol 3,5-bisphosphate (1-18:0, 2-18:1) [vacuolar membrane] <-> 1-phosphatidyl-1D-myo-inositol 3,5-bisphosphate (1-18:0, 2-18:1) [cell envelope] | several | - | - | -
1-phosphatidyl-1D-myo-inositol 3,5-bisphosphate (1-18:1, 2-18:1) transport, vacuolar membrane-cell envelope | 1-phosphatidyl-1D-myo-inositol 3,5-bisphosphate (1-18:1, 2-18:1) [vacuolar membrane] <-> 1-phosphatidyl-1D-myo-inositol 3,5-bisphosphate (1-18:1, 2-18:1) [cell envelope] | several | - | - | -
H+ transport, mitochondrion-mitochondrial membrane | H+ [mitochondrion] <-> H+ [mitochondrial membrane] | several | - | - | -
CMP transport, mitochondrion-mitochondrial membrane | CMP [mitochondrion] <-> CMP [mitochondrial membrane] | several | - | RIM2 | -
phosphate transport, mitochondrion-mitochondrial membrane | phosphate [mitochondrion] <-> phosphate [mitochondrial membrane] | several | - | PIC2 or MIR1 or DIC1 | -
diphosphate transport, mitochondrion-mitochondrial membrane | diphosphate [mitochondrion] <-> diphosphate [mitochondrial membrane] | several | - | - | -
heme a transport | heme a [mitochondrion] <-> heme a [cytoplasm] | several | - | - | -
ceramide-1 (C24) [Golgi] SLIME rxn | ceramide-1 (C24) [Golgi] -> 0.652142 ceramide backbone [Golgi] + 0.284483 C18:0 chain [cytoplasm] + 0.368644 C24:0 chain [cytoplasm] | several | - | - | -
ceramide-1 (C26) [Golgi] SLIME rxn | ceramide-1 (C26) [Golgi] -> 0.680196 ceramide backbone [Golgi] + 0.284483 C18:0 chain [cytoplasm] + 0.396698 C26:0 chain [cytoplasm] | several | - | - | -
ceramide-2 (C24) [Golgi] SLIME rxn | ceramide-2 (C24) [Golgi] -> 0.668141 ceramide backbone [Golgi] + 0.284483 C18:0 chain [cytoplasm] + 0.368644 C24:0 chain [cytoplasm] | several | - | - | -
ceramide-2 (C26) [Golgi] SLIME rxn | ceramide-2 (C26) [Golgi] -> 0.696195 ceramide backbone [Golgi] + 0.284483 C18:0 chain [cytoplasm] + 0.396698 C26:0 chain [cytoplasm] | several | - | - | -
ceramide-4 (C24) [Golgi] SLIME rxn | ceramide-4 (C24) [Golgi] -> 0.70014 ceramide backbone [Golgi] + 0.284483 C18:0 chain [cytoplasm] + 0.368644 C24:0 chain [cytoplasm] | several | - | - | -
ceramide-4 (C26) [Golgi] SLIME rxn | ceramide-4 (C26) [Golgi] -> 0.728194 ceramide backbone [Golgi] + 0.284483 C18:0 chain [cytoplasm] + 0.396698 C26:0 chain [cytoplasm] | several | - | - | -
phytosphingosine [endoplasmic reticulum] SLIME rxn | phytosphingosine [endoplasmic reticulum] -> 0.317513 long-chain base backbone [endoplasmic reticulum] + 0.284483 C18:0 chain [cytoplasm] | several | - | - | -
long-chain base transport | long-chain base backbone [endoplasmic reticulum] -> long-chain base backbone [cytoplasm] | several | - | - | -
phytosphingosine 1-phosphate [endoplasmic reticulum] SLIME rxn | phytosphingosine 1-phosphate [endoplasmic reticulum] -> 0.397493 long-chain base phosphate backbone [endoplasmic reticulum] + 0.284483 C18:0 chain [cytoplasm] | several | - | - | -
long-chain base phosphate transport | long-chain base phosphate backbone [endoplasmic reticulum] -> long-chain base phosphate backbone [cytoplasm] | several | - | - | -
sphinganine [endoplasmic reticulum] SLIME rxn | sphinganine [endoplasmic reticulum] -> 0.302521 long-chain base backbone [endoplasmic reticulum] + 0.284483 C18:0 chain [cytoplasm] | several | - | - | -
sphinganine 1-phosphate [endoplasmic reticulum] SLIME rxn | sphinganine 1-phosphate [endoplasmic reticulum] -> 0.380485 long-chain base phosphate backbone [endoplasmic reticulum] + 0.284483 C18:0 chain [cytoplasm] | several | - | - | -
sn-2-acyl-1-lysophosphatidylinositol (16:1) [endoplasmic reticulum membrane] SLIME rxn | sn-2-acyl-1-lysophosphatidylinositol (16:1) [endoplasmic reticulum membrane] -> 0.564567 sn-2-acyl-1-lysophosphatidylinositol backbone [endoplasmic reticulum membrane] + 0.254413 C16:1 chain [cytoplasm] | several | - | - | -
sn-2-acyl-1-lysophosphatidylinositol transport | sn-2-acyl-1-lysophosphatidylinositol backbone [endoplasmic reticulum membrane] -> sn-2-acyl-1-lysophosphatidylinositol backbone [cytoplasm] | several | - | - | -
sn-2-acyl-1-lysophosphatidylinositol (18:1) [endoplasmic reticulum membrane] SLIME rxn | sn-2-acyl-1-lysophosphatidylinositol (18:1) [endoplasmic reticulum membrane] -> 0.592621 sn-2-acyl-1-lysophosphatidylinositol backbone [endoplasmic reticulum membrane] + 0.282467 C18:1 chain [cytoplasm] | several | - | - | -
phosphatidylglycerol (1-16:0, 2-16:1) [mitochondrial membrane] SLIME rxn | phosphatidylglycerol (1-16:0, 2-16:1) [mitochondrial membrane] -> 0.720965 phosphatidylglycerol backbone [mitochondrial membrane] + 0.256429 C16:0 chain [cytoplasm] + 0.254413 C16:1 chain [cytoplasm] | several | - | - | -
phosphatidylglycerol transport | phosphatidylglycerol backbone [mitochondrial membrane] -> phosphatidylglycerol backbone [cytoplasm] | several | - | - | -
phosphatidylglycerol (1-16:1, 2-16:1) [mitochondrial membrane] SLIME rxn | phosphatidylglycerol (1-16:1, 2-16:1) [mitochondrial membrane] -> 0.71895 phosphatidylglycerol backbone [mitochondrial membrane] + 0.508826 C16:1 chain [cytoplasm] | several | - | - | -
phosphatidylglycerol (1-18:0, 2-16:1) [mitochondrial membrane] SLIME rxn | phosphatidylglycerol (1-18:0, 2-16:1) [mitochondrial membrane] -> 0.749019 phosphatidylglycerol backbone [mitochondrial membrane] + 0.254413 C16:1 chain [cytoplasm] + 0.284483 C18:0 chain [cytoplasm] | several | - | - | -
phosphatidylglycerol (1-18:1, 2-16:1) [mitochondrial membrane] SLIME rxn | phosphatidylglycerol (1-18:1, 2-16:1) [mitochondrial membrane] -> 0.747003 phosphatidylglycerol backbone [mitochondrial membrane] + 0.254413 C16:1 chain [cytoplasm] + 0.282467 C18:1 chain [cytoplasm] | several | - | - | -
phosphatidylglycerol (1-16:0, 2-18:1) [mitochondrial membrane] SLIME rxn | phosphatidylglycerol (1-16:0, 2-18:1) [mitochondrial membrane] -> 0.749019 phosphatidylglycerol backbone [mitochondrial membrane] + 0.256429 C16:0 chain [cytoplasm] + 0.282467 C18:1 chain [cytoplasm] | several | - | - | -
phosphatidylglycerol (1-16:1, 2-18:1) [mitochondrial membrane] SLIME rxn | phosphatidylglycerol (1-16:1, 2-18:1) [mitochondrial membrane] -> 0.747003 phosphatidylglycerol backbone [mitochondrial membrane] + 0.254413 C16:1 chain [cytoplasm] + 0.282467 C18:1 chain [cytoplasm] | several | - | - | -
cardiolipin (1-16:0, 2-16:1, 3-16:0, 4-16:1) [mitochondrial membrane] SLIME rxn | cardiolipin (1-16:0, 2-16:1, 3-16:0, 4-16:1) [mitochondrial membrane] -> 1.35185 cardiolipin backbone [mitochondrial membrane] + 0.512858 C16:0 chain [cytoplasm] + 0.508826 C16:1 chain [cytoplasm] | several | - | - | -
cardiolipin transport | cardiolipin backbone [mitochondrial membrane] -> cardiolipin backbone [cytoplasm] | several | - | - | -
cardiolipin (1-16:0, 2-16:1, 3-16:1, 4-16:1) [mitochondrial membrane] SLIME rxn | cardiolipin (1-16:0, 2-16:1, 3-16:1, 4-16:1) [mitochondrial membrane] -> 1.34782 cardiolipin backbone [mitochondrial membrane] + 0.256429 C16:0 chain [cytoplasm] + 0.763239 C16:1 chain [cytoplasm] | several | - | - | -
cardiolipin (1-16:0, 2-16:1, 3-18:0, 4-16:1) [mitochondrial membrane] SLIME rxn | cardiolipin (1-16:0, 2-16:1, 3-18:0, 4-16:1) [mitochondrial membrane] -> 1.37991 cardiolipin backbone [mitochondrial membrane] + 0.256429 C16:0 chain [cytoplasm] + 0.508826 C16:1 chain [cytoplasm] + 0.284483 C18:0 chain [cytoplasm] | several | - | - | -
cardiolipin (1-16:0, 2-16:1, 3-18:1, 4-16:1) [mitochondrial membrane] SLIME rxn | cardiolipin (1-16:0, 2-16:1, 3-18:1, 4-16:1) [mitochondrial membrane] -> 1.37587 cardiolipin backbone [mitochondrial membrane] + 0.256429 C16:0 chain [cytoplasm] + 0.508826 C16:1 chain [cytoplasm] + 0.282467 C18:1 chain [cytoplasm] | several | - | - | -
cardiolipin (1-16:0, 2-16:1, 3-16:0, 4-18:1) [mitochondrial membrane] SLIME rxn | cardiolipin (1-16:0, 2-16:1, 3-16:0, 4-18:1) [mitochondrial membrane] -> 1.37991 cardiolipin backbone [mitochondrial membrane] + 0.512858 C16:0 chain [cytoplasm] + 0.254413 C16:1 chain [cytoplasm] + 0.282467 C18:1 chain [cytoplasm] | several | - | - | -
cardiolipin (1-16:0, 2-16:1, 3-16:1, 4-18:1) [mitochondrial membrane] SLIME rxn | cardiolipin (1-16:0, 2-16:1, 3-16:1, 4-18:1) [mitochondrial membrane] -> 1.37587 cardiolipin backbone [mitochondrial membrane] + 0.256429 C16:0 chain [cytoplasm] + 0.508826 C16:1 chain [cytoplasm] + 0.282467 C18:1 chain [cytoplasm] | several | - | - | -
cardiolipin (1-16:1, 2-16:1, 3-16:0, 4-16:1) [mitochondrial membrane] SLIME rxn | cardiolipin (1-16:1, 2-16:1, 3-16:0, 4-16:1) [mitochondrial membrane] -> 1.34984 cardiolipin backbone [mitochondrial membrane] + 0.256429 C16:0 chain [cytoplasm] + 0.763239 C16:1 chain [cytoplasm] | several | - | - | -
cardiolipin (1-16:1, 2-16:1, 3-16:1, 4-16:1) [mitochondrial membrane] SLIME rxn | cardiolipin (1-16:1, 2-16:1, 3-16:1, 4-16:1) [mitochondrial membrane] -> 1.3458 cardiolipin backbone [mitochondrial membrane] + 1.01765 C16:1 chain [cytoplasm] | several | - | - | -
cardiolipin (1-16:1, 2-16:1, 3-18:0, 4-16:1) [mitochondrial membrane] SLIME rxn | cardiolipin (1-16:1, 2-16:1, 3-18:0, 4-16:1) [mitochondrial membrane] -> 1.37789 cardiolipin backbone [mitochondrial membrane] + 0.763239 C16:1 chain [cytoplasm] + 0.284483 C18:0 chain [cytoplasm] | several | - | - | -
cardiolipin (1-16:1, 2-16:1, 3-18:1, 4-16:1) [mitochondrial membrane] SLIME rxn | cardiolipin (1-16:1, 2-16:1, 3-18:1, 4-16:1) [mitochondrial membrane] -> 1.37386 cardiolipin backbone [mitochondrial membrane] + 0.763239 C16:1 chain [cytoplasm] + 0.282467 C18:1 chain [cytoplasm] | several | - | - | -
cardiolipin (1-16:1, 2-16:1, 3-16:0, 4-18:1) [mitochondrial membrane] SLIME rxn | cardiolipin (1-16:1, 2-16:1, 3-16:0, 4-18:1) [mitochondrial membrane] -> 1.37789 cardiolipin backbone [mitochondrial membrane] + 0.256429 C16:0 chain [cytoplasm] + 0.508826 C16:1 chain [cytoplasm] + 0.282467 C18:1 chain [cytoplasm] | several | - | - | -
cardiolipin (1-16:1, 2-16:1, 3-16:1, 4-18:1) [mitochondrial membrane] SLIME rxn | cardiolipin (1-16:1, 2-16:1, 3-16:1, 4-18:1) [mitochondrial membrane] -> 1.37386 cardiolipin backbone [mitochondrial membrane] + 0.763239 C16:1 chain [cytoplasm] + 0.282467 C18:1 chain [cytoplasm] | several | - | - | -
cardiolipin (1-18:0, 2-16:1, 3-16:0, 4-16:1) [mitochondrial membrane] SLIME rxn | cardiolipin (1-18:0, 2-16:1, 3-16:0, 4-16:1) [mitochondrial membrane] -> 1.37991 cardiolipin backbone [mitochondrial membrane] + 0.256429 C16:0 chain [cytoplasm] + 0.508826 C16:1 chain [cytoplasm] + 0.284483 C18:0 chain [cytoplasm] | several | - | - | -
cardiolipin (1-18:0, 2-16:1, 3-16:1, 4-16:1) [mitochondrial membrane] SLIME rxn | cardiolipin (1-18:0, 2-16:1, 3-16:1, 4-16:1) [mitochondrial membrane] -> 1.37587 cardiolipin backbone [mitochondrial membrane] + 0.763239 C16:1 chain [cytoplasm] + 0.284483 C18:0 chain [cytoplasm] | several | - | - | -
cardiolipin (1-18:0, 2-16:1, 3-18:0, 4-16:1) [mitochondrial membrane] SLIME rxn | cardiolipin (1-18:0, 2-16:1, 3-18:0, 4-16:1) [mitochondrial membrane] -> 1.40796 cardiolipin backbone [mitochondrial membrane] + 0.508826 C16:1 chain [cytoplasm] + 0.568965 C18:0 chain [cytoplasm] | several | - | - | -
cardiolipin (1-18:0, 2-16:1, 3-18:1, 4-16:1) [mitochondrial membrane] SLIME rxn | cardiolipin (1-18:0, 2-16:1, 3-18:1, 4-16:1) [mitochondrial membrane] -> 1.40393 cardiolipin backbone [mitochondrial membrane] + 0.508826 C16:1 chain [cytoplasm] + 0.284483 C18:0 chain [cytoplasm] + 0.282467 C18:1 chain [cytoplasm] | several | - | - | -
cardiolipin (1-18:0, 2-16:1, 3-16:0, 4-18:1) [mitochondrial membrane] SLIME rxn | cardiolipin (1-18:0, 2-16:1, 3-16:0, 4-18:1) [mitochondrial membrane] -> 1.40796 cardiolipin backbone [mitochondrial membrane] + 0.256429 C16:0 chain [cytoplasm] + 0.254413 C16:1 chain [cytoplasm] + 0.284483 C18:0 chain [cytoplasm] + 0.282467 C18:1 chain [cytoplasm] | several | - | - | -
cardiolipin (1-18:0, 2-16:1, 3-16:1, 4-18:1) [mitochondrial membrane] SLIME rxn | cardiolipin (1-18:0, 2-16:1, 3-16:1, 4-18:1) [mitochondrial membrane] -> 1.40393 cardiolipin backbone [mitochondrial membrane] + 0.508826 C16:1 chain [cytoplasm] + 0.284483 C18:0 chain [cytoplasm] + 0.282467 C18:1 chain [cytoplasm] | several | - | - | -
cardiolipin (1-18:1, 2-16:1, 3-16:0, 4-16:1) [mitochondrial membrane] SLIME rxn | cardiolipin (1-18:1, 2-16:1, 3-16:0, 4-16:1) [mitochondrial membrane] -> 1.37789 cardiolipin backbone [mitochondrial membrane] + 0.256429 C16:0 chain [cytoplasm] + 0.508826 C16:1 chain [cytoplasm] + 0.282467 C18:1 chain [cytoplasm] | several | - | - | -
cardiolipin (1-18:1, 2-16:1, 3-16:1, 4-16:1) [mitochondrial membrane] SLIME rxn | cardiolipin (1-18:1, 2-16:1, 3-16:1, 4-16:1) [mitochondrial membrane] -> 1.37386 cardiolipin backbone [mitochondrial membrane] + 0.763239 C16:1 chain [cytoplasm] + 0.282467 C18:1 chain [cytoplasm] | several | - | - | -
cardiolipin (1-18:1, 2-16:1, 3-18:0, 4-16:1) [mitochondrial membrane] SLIME rxn | cardiolipin (1-18:1, 2-16:1, 3-18:0, 4-16:1) [mitochondrial membrane] -> 1.40594 cardiolipin backbone [mitochondrial membrane] + 0.508826 C16:1 chain [cytoplasm] + 0.284483 C18:0 chain [cytoplasm] + 0.282467 C18:1 chain [cytoplasm] | several | - | - | -
cardiolipin (1-18:1, 2-16:1, 3-18:1, 4-16:1) [mitochondrial membrane] SLIME rxn | cardiolipin (1-18:1, 2-16:1, 3-18:1, 4-16:1) [mitochondrial membrane] -> 1.40191 cardiolipin backbone [mitochondrial membrane] + 0.508826 C16:1 chain [cytoplasm] + 0.564934 C18:1 chain [cytoplasm] | several | - | - | -
cardiolipin (1-18:1, 2-16:1, 3-16:0, 4-18:1) [mitochondrial membrane] SLIME rxn | cardiolipin (1-18:1, 2-16:1, 3-16:0, 4-18:1) [mitochondrial membrane] -> 1.40594 cardiolipin backbone [mitochondrial membrane] + 0.256429 C16:0 chain [cytoplasm] + 0.254413 C16:1 chain [cytoplasm] + 0.564934 C18:1 chain [cytoplasm] | several | - | - | -